GCA_013304445.1 (dienerlab/2026_strain_course): TCA cycle VII (acetate-producers)
Organism: an organism or community that the file does not name
15 reactions and 3 genes.

- H2O + Acetyl-CoA + Oxaloacetate -> H+ + CoA + Citrate in the cytosol. acetyl-CoA:oxaloacetate C-acetyltransferase (thioester-hydrolysing) (EC 2.3.3.3, 2.3.3.16, 2.3.3.1), encoded by JAAITA010000013_1_48.
- Citrate <-> Isocitrate in the cytosol. citrate hydroxymutase (EC 4.2.1.3), encoded by JAAITA010000025_1_1.
- NADP + Isocitrate -> CO2 + NADPH + 2-Oxoglutarate in the cytosol. Isocitrate:NADP+ oxidoreductase (decarboxylating) (EC 1.1.1.42), encoded by JAAITA010000013_1_46.
- NADP + Isocitrate <-> H+ + NADPH + Oxalosuccinate in the cytosol. Isocitrate:NADP+ oxidoreductase (decarboxylating) (EC 1.1.1.42), encoded by JAAITA010000013_1_46.
- H+ + Oxalosuccinate -> CO2 + 2-Oxoglutarate in the cytosol. oxalosuccinate carboxy-lyase (2-oxoglutarate-forming) (EC 1.1.1.42), encoded by JAAITA010000013_1_46.
- NADP + D-threo-Isocitric acid <-> H+ + NADPH + Oxalosuccinate in the cytosol. Isocitrate:NADP+ oxidoreductase (EC 1.1.1.42), encoded by JAAITA010000013_1_46.
- NADP + D-erythro-Isocitric acid <-> H+ + NADPH + Oxalosuccinate in the cytosol. Isocitrate:NADP+ oxidoreductase (EC 1.1.1.42), encoded by JAAITA010000013_1_46.
- Isocitrate <-> H2O + cis-Aconitate in the cytosol. isocitrate hydro-lyase (cis-aconitate-forming) (EC 4.2.1.3), encoded by JAAITA010000025_1_1.
- Citrate <-> H2O + cis-Aconitate in the cytosol. citrate hydro-lyase (cis-aconitate-forming) (EC 4.2.1.3), encoded by JAAITA010000025_1_1.
- D-threo-Isocitric acid <-> H2O + cis-Aconitate in the cytosol. isocitrate hydro-lyase (cis-aconitate-forming) (EC 4.2.1.3), encoded by JAAITA010000025_1_1.
- D-erythro-Isocitric acid <-> H2O + cis-Aconitate in the cytosol. isocitrate hydro-lyase (cis-aconitate-forming) (EC 4.2.1.3), encoded by JAAITA010000025_1_1.
- Citrate <-> D-threo-Isocitric acid in the cytosol. citrate hydroxymutase (EC 4.2.1.3), encoded by JAAITA010000025_1_1.
- NADP + D-threo-Isocitric acid -> CO2 + NADPH + 2-Oxoglutarate in the cytosol. Isocitrate:NADP+ oxidoreductase (decarboxylating) (EC 1.1.1.42), encoded by JAAITA010000013_1_46.
- Citrate <-> D-erythro-Isocitric acid in the cytosol. citrate hydroxymutase (EC 4.2.1.3), encoded by JAAITA010000025_1_1.
- NADP + D-erythro-Isocitric acid -> CO2 + NADPH + 2-Oxoglutarate in the cytosol. Isocitrate:NADP+ oxidoreductase (decarboxylating) (EC 1.1.1.42), encoded by JAAITA010000013_1_46.

Genes: JAAITA010000013_1_46, JAAITA010000013_1_48, JAAITA010000025_1_1